KBase model GCF_000246855.1: Glycine, serine and threonine metabolism
Organism: Niastella koreensis GR20-10
20 reactions and 30 genes.
The model file names no subsystems; reactions are grouped by the subsystem or pathway that their identifiers have in BiGG, VMH, KEGG or MetaCyc, so a group may be only a fragment of its pathway.

1. ATP:L-aspartate 4-phosphotransferase (rxn00337_c0), EC 2.7.2.4
   ATP + L-Aspartate ⇌ ADP + 4-Phospho-L-aspartate  (cytosol)
   Genes: NIAKO_RS10320 and NIAKO_RS00550 and NIAKO_RS24830

2. L-Aspartate-4-semialdehyde:NADP+ oxidoreductase (phosphorylating) (rxn01643_c0), EC 1.2.1.11
   NADPH + H+ + 4-Phospho-L-aspartate → NADP + Phosphate + L-Aspartate4-semialdehyde  (cytosol)
   Genes: NIAKO_RS29780

3. L-Homoserine:NAD+ oxidoreductase (rxn01301_c0), EC 1.1.1.3
   NAD + L-Homoserine ⇌ NADH + H+ + L-Aspartate4-semialdehyde  (cytosol)
   Genes: NIAKO_RS00550 and NIAKO_RS00565

4. L-Homoserine:NADP+ oxidoreductase (rxn01302_c0), EC 1.1.1.3
   NADP + L-Homoserine ⇌ NADPH + H+ + L-Aspartate4-semialdehyde  (cytosol)
   Genes: NIAKO_RS00550 and NIAKO_RS00565

5. ATP:(R)-glycerate 3-phosphotransferase (rxn01102_c0), EC 2.7.1.31
   ATP + Glycerate ⇌ ADP + H+ + 3-Phosphoglycerate  (cytosol)
   Genes: NIAKO_RS36075

6. 3-Phospho-D-glycerate:NAD+ 2-oxidoreductase (rxn01101_c0), EC 1.1.1.95
   NAD + 3-Phosphoglycerate ⇌ NADH + H+ + 3-Phosphonooxypyruvate  (cytosol)
   Genes: NIAKO_RS17290 and NIAKO_RS12535 and NIAKO_RS34110 and NIAKO_RS08910

7. 3-Phosphoserine:2-oxoglutarate aminotransferase (rxn02914_c0), EC 2.6.1.52
   2-Oxoglutarate + phosphoserine ⇌ L-Glutamate + 3-Phosphonooxypyruvate  (cytosol)
   Genes: NIAKO_RS28615

8. ATP:L-homoserine O-phosphotransferase (rxn01300_c0), EC 2.7.1.39
   ATP + L-Homoserine ⇌ ADP + H+ + O-Phospho-L-homoserine  (cytosol)
   Genes: NIAKO_RS00555 and NIAKO_RS24930

9. O-phospho-L-homoserine phosphate-lyase (adding water;L-threonine-forming) (rxn01069_c0), EC 4.2.3.1, 4.2.99.2
   H2O + O-Phospho-L-homoserine → Phosphate + L-Threonine  (cytosol)
   Genes: NIAKO_RS00560 and NIAKO_RS21450

10. L-threonine ammonia-lyase (2-oxobutanoate-forming) (rxn00737_c0), EC 4.3.1.19
   L-Threonine → NH3 + 2-Oxobutyrate  (cytosol)
   Genes: NIAKO_RS00515

11. L-Threonine:NAD+ oxidoreductase (rxn01068_c0), EC 1.1.1.103
   NAD + L-Threonine ⇌ NADH + H+ + L-2-Amino-acetoacetate  (cytosol)
   Genes: NIAKO_RS22000

12. Acetyl-CoA:glycine C-acetyltransferase (rxn00274_c0), EC 2.3.1.29
   Acetyl-CoA + Glycine ⇌ CoA + L-2-Amino-acetoacetate  (cytosol)
   Genes: NIAKO_RS32810 and NIAKO_RS22250

13. O-phospho-L-serine phosphohydrolase (rxn00420_c0), EC 3.1.3.3
   H2O + phosphoserine → Phosphate + L-Serine  (cytosol)
   Genes: NIAKO_RS14755

14. L-serine ammonia-lyase (rxn00165_c0), EC 4.2.1.13, 4.3.1.17, 4.3.1.19
   L-Serine → NH3 + Pyruvate  (cytosol)
   Genes: NIAKO_RS05030

15. 5,10-Methylenetetrahydrofolate:glycine hydroxymethyltransferase (rxn00692_c0), EC 2.1.2.1
   H2O + Glycine + 5-10-Methylenetetrahydrofolate ⇌ L-Serine + Tetrahydrofolate  (cytosol)
   Genes: NIAKO_RS36200

16. L-serine hydro-lyase [adding 1-C-(indol-3-yl)glycerol 3-phosphate; L-tryptophan and glyceraldehyde-3-phosphate-forming] (rxn01964_c0), EC 4.2.1.20
   L-Serine + Indoleglycerol phosphate → H2O + L-Tryptophan + Glyceraldehyde3-phosphate  (cytosol)
   Genes: NIAKO_RS01795 and NIAKO_RS01790

17. S-aminomethyldihydrolipoylprotein:(6S)-tetrahydrofolate aminomethyltransferase (ammonia-forming) (rxn06600_c0), EC 2.1.2.10
   Tetrahydrofolate + S-Aminomethyldihydrolipoylprotein → NH3 + 5-10-Methylenetetrahydrofolate + Dihydrolipolprotein  (cytosol)
   Genes: NIAKO_RS31625 and NIAKO_RS28310

18. dihydrolipoylprotein:NAD+ oxidoreductase (rxn06493_c0), EC 1.8.1.4
   NAD + Dihydrolipolprotein ⇌ NADH + H+ + Lipoylprotein  (cytosol)
   Genes: NIAKO_RS21495 or (NIAKO_RS04580 and NIAKO_RS28310) or NIAKO_RS28310

19. glycine:lipoylprotein oxidoreductase (decarboxylating and acceptor-aminomethylating) (rxn06377_c0), EC 1.4.4.2
   Glycine + H+ + Lipoylprotein → CO2 + S-Aminomethyldihydrolipoylprotein  (cytosol)
   Genes: NIAKO_RS04580

20. L-cystathionine cysteine-lyase (deaminating; 2-oxobutanoate-forming) (rxn00742_c0), EC 4.4.1.1
   H2O + Cystathionine → NH3 + L-Cysteine + 2-Oxobutyrate  (cytosol)
   Genes: NIAKO_RS00575 and NIAKO_RS32325